acMicro-1_SEED_model (celawson87/reverseEcology): Exchange and demand reactions
Organism: an organism or community that the file does not name
21 reactions.

Boundary reactions, extracellular_0, both ways: L-Proline; BET; HYXN; Fe2+; Cl-; BIOT; Zn2+; K+; Cd2+; Hg2+; Sulfate; Na+; Cu2+; Pb; Urea; Mg; fe3; H2O; CO2; O2.
Boundary reactions, cytosol_0, both ways: Biomass.